210.7960 (emmamglass/ProbioticsAndWomensHealth): One carbon pool by folate
Organism: Helicobacter pylori
4 reactions and 4 genes.
The model file names no subsystems; reactions are grouped by the subsystem or pathway that their identifiers have in BiGG, VMH, KEGG or MetaCyc, so a group may be only a fragment of its pathway.
Gene identifiers with a prefix, such as hpl:HPB8_773, appear to be sequence matches in KEGG and can belong to other species.

reaction | equation | compartment | EC | gene rule | PMID
Methenyltetrahydrofolate Cyclohydrolase | 10-Formyltetrahydrofolate + H+ ⇌ 5-10-Methenyltetrahydrofolate + H2O | cytosol | 3.5.4.9 | hpl:HPB8_773 | -
Methylenetetrahydrofolate Dehydrogenase (Nadp+) | NADPH + 5-10-Methenyltetrahydrofolate ⇌ 5-10-Methylenetetrahydrofolate + NADP | cytosol | 1.5.1.5 | hpl:HPB8_773 | -
10-Formyltetrahydrofolate:L-methionyl-tRNA N-formyltransferase | L-Methionyl-tRNA + 10-Formyltetrahydrofolate ⇌ Tetrahydrofolate + N-Formylmethionyl-tRNA + H+ | cytosol | 2.1.2.9 | hpj:jhp_1069 or exm:U719_10860 | -
5-Formyltetrahydrofolate Cyclo-Ligase | 5-Formyltetrahydrofolate + ATP → ADP + Phosphate + 5-10-Methenyltetrahydrofolate | cytosol | 6.3.3.2 | hcn:HPB14_02850 | -